iIT341_active (SystemsBioinformatics/ecmtool): Alanine and Aspartate Metabolism
Organism: Helicobacter pylori 26695
3 reactions and 3 genes.
The model file names no subsystems; reactions are grouped by the subsystem or pathway that their identifiers have in BiGG, VMH, KEGG or MetaCyc, so a group may be only a fragment of its pathway.

1. Alanine racemase (ALAR), EC 5.1.1.1
   L-Alanine <=> D-Alanine  (cytosol)
   Genes: HP0941
   Rhea 20252, 20251; KEGG R00401; MetaNetX MNXR95693

2. Asparagine synthetase (ASNS2), EC 6.3.1.1, 6.3.5.4
   L-Aspartate + ATP + Ammonium => AMP + L-Asparagine + H+ + Diphosphate  (cytosol)
   Genes: HP0723
   Rhea 11372, 11375; KEGG R00483; MetaNetX MNXR96060

3. Aspartate transaminase (ASPTA), EC 2.6.1.1
   2-Oxoglutarate + L-Aspartate <=> L-Glutamate + Oxaloacetate  (cytosol)
   Genes: HP0672
   Rhea 21824, 21827; KEGG R00355; MetaNetX MNXR96079